Glycine, serine and threonine metabolism;Lysine biosynthesis in an organism or community that the file does not name
Subsystem of universe_draft (cdanielmachado/carveme), a genome-scale metabolic model of an organism or community that the file does not name. It holds 3 reactions.
The model file names no subsystems; reactions are grouped by the subsystem or pathway that their identifiers have in BiGG, VMH, KEGG or MetaCyc, so a group may be only a fragment of its pathway.

- L-Aspartate + ATP <-> 4-Phospho-L-aspartate + ADP in the chloroplast. Aspartate kinase (EC 2.7.2.4), no gene assigned.
- 4-Phospho-L-aspartate + H+ + Nicotinamide adenine dinucleotide phosphate - reduced <-> L-Aspartate 4-semialdehyde + Nicotinamide adenine dinucleotide phosphate + Phosphate in the chloroplast. Aspartate-semialdehyde dehydrogenase (EC 1.2.1.11), no gene assigned.
- L-Aspartate 4-semialdehyde + H+ + Nicotinamide adenine dinucleotide phosphate - reduced <-> L-Homoserine + Nicotinamide adenine dinucleotide phosphate in the chloroplast. Homoserine dehydrogenase (EC 1.1.1.3), no gene assigned.